Path2Models BMID000000141813: Isoquinoline alkaloid biosynthesis
Organism: Lysinibacillus sphaericus (strain C3-41)
3 reactions and 4 genes.
The model assigns no subsystems; reactions are grouped by the KEGG pathway of their KEGG reaction, so a group may be only a fragment of its pathway. Arrows are two-way because the pipeline did not curate directions.

reaction | equation | compartment | EC | gene rule | PMID
MNXR32524_i: L-tyrosine:2-oxoglutarate aminotransferase | 2-oxoglutarate + L-tyrosine zwitterion <-> 3-(4-hydroxyphenyl)pyruvate + L-glutamate | intracellular | 2.6.1.1, 2.6.1.5, 2.6.1.57, 2.6.1.9 | Bsph_2073 or Bsph_1963 | -
MNXR14134_i: L-Tyrosine:oxygen oxidoreductase (deaminating) | H(+) + H2O + dioxygen + L-tyrosine zwitterion <-> H(+) + NH4(+) + 3-(4-hydroxyphenyl)pyruvate + hydrogen peroxide | intracellular | 1.4.3.2 | Bsph_1963 or Bsph_2073 | -
MNXR7347_i: (S)-Reticuline:oxygen oxidoreductase (methylene-bridge-forming) | H(+) + (S)-scoulerine + hydrogen peroxide <-> (S)-reticulinium(1+) + dioxygen | intracellular | 1.21.3.3 | MetaCyc_GJEL_2999_MONOMER or MetaCyc_GJEL_4052_MONOMER | -

Genes: Bsph_2073, Bsph_1963, MetaCyc_GJEL_2999_MONOMER, MetaCyc_GJEL_4052_MONOMER